Cardiolipin Biosynthesis CL(15:0/17:0/18:0/18:0) (SMP0204935)

Organism: Homo sapiens
Category: Metabolite Pathway / Metabolic

Summary
Cardiolipin (CL) is an important component of the inner mitochondrial membrane where it constitutes about 20% of the total lipid composition. It is essential for the optimal function of numerous enzymes that are involved in mitochondrial energy metabolism (Wikipedia). Cardiolipin biosynthesis occurs mainly in the mitochondria, but there also exists an alternative synthesis route for CDP-diacylglycerol that takes place in the endoplasmic reticulum. This second route may supplement this pathway. All membrane-localized enzymes are coloured dark green in the image. First, dihydroxyacetone phosphate (or glycerone phosphate) from glycolysis is used by the cytosolic enzyme glycerol-3-phosphate dehydrogenase [NAD(+)] to synthesize sn-glycerol 3-phosphate. Second, the mitochondrial outer membrane enzyme glycerol-3-phosphate acyltransferase esterifies an acyl-group to the sn-1 position of sn-glycerol 3-phosphate to form 1-acyl-sn-glycerol 3-phosphate (lysophosphatidic acid or LPA). Third, the enzyme 1-acyl-sn-glycerol-3-phosphate acyltransferase converts LPA into phosphatidic acid (PA or 1,2-diacyl-sn-glycerol 3-phosphate) by esterifying an acyl-group to the sn-2 position of the glycerol backbone. PA is then transferred to the inner mitochondrial membrane to continue cardiolipin synthesis. Fourth, magnesium-dependent phosphatidate cytidylyltransferase catalyzes the conversion of PA into CDP-diacylglycerol. Fifth, CDP-diacylglycerol--glycerol-3-phosphate 3-phosphatidyltransferase synthesizes phosphatidylglycerophosphate (PGP). Sixth, phosphatidylglycerophosphatase and protein-tyrosine phosphatase dephosphorylates PGP to form phosphatidylglycerol (PG). Last, cardiolipin synthase catalyzes the synthesis of cardiolipin by transferring a phosphatidyl group from a second CDP-diacylglycerol to PG. It requires a divalent metal cation cofactor.

Reactions among these elements
1. Dihydroxyacetone phosphate + NADH => Glycerol 3-phosphate + NAD; enzyme: Glycerol-3-phosphate dehydrogenase [NAD(+)], cytoplasmic (GPD1)
2. Pentadecanoyl-CoA + Glycerol 3-phosphate => Coenzyme A + LysoPA(15:0/0:0); enzyme: Glycerol-3-phosphate acyltransferase (GPAM), glycerol-3-phosphate acyltransferase

Proteins
Glycerol-3-phosphate dehydrogenase [NAD(+)], cytoplasmic (GPD1, P21695); 1-Acyl-sn-glycerol-3-phosphate acyltransferase epsilon (AGPAT5, Q9NUQ2); Phosphatidate cytidylyltransferase 2 (CDS2, O95674); CDP-diacylglycerol--glycerol-3-phosphate 3-phosphatidyltransferase, mitochondrial (PGS1, Q32NB8); Phosphatidylglycerophosphatase and protein-tyrosine phosphatase 1 (PTPMT1, Q8WUK0); Cardiolipin synthase (CRLS1, Q9UJA2); Glycerol-3-phosphate acyltransferase

Genes in the diagram
GPAM

Metabolites
CDP-DG(18:0/18:0); Coenzyme A; Cytidine monophosphate; Cytidine triphosphate; Dihydroxyacetone phosphate; Glycerol 3-phosphate; Heptadecanoyl-CoA; Hydrogen Ion; LysoPA(15:0/0:0); NAD; NADH; Pentadecanoyl-CoA; PG(16:0/16:0); Phosphate; Pyrophosphate; Water

References
PMID 16678169, PMID 21173190, PMID 22409430, PMID 16460752, PMID 24549054, PMID 7772607, PMID 14702039, PMID 17974005